1950496.0 (lanl/friendlyNets): Fructose and mannose metabolism
Organism: Bacteroidales bacterium UBA3672
9 reactions and 8 genes.
The model file names no subsystems; reactions are grouped by the subsystem or pathway that their identifiers have in BiGG, VMH, KEGG or MetaCyc, so a group may be only a fragment of its pathway.

1. D-Fructose 1-phosphate D-glyceraldehyde-3-phosphate-lyase (rxn01870_c0), EC 4.1.2.13
   D-fructose-1-phosphate <-> D-Glyceraldehyde + Glycerone-phosphate  (cytosol)
   Genes: MDA3823259.1

2. D-Glucitol:NAD+ 2-oxidoreductase (rxn00634_c0), EC 1.1.1.124, 1.1.1.138, 1.1.1.14
   Sorbitol + NAD <-> NADH + H+ + D-Fructose  (cytosol)
   Genes: MDA3823643.1

3. L-fucose aldose-ketose-isomerase (rxn02263_c0), EC 5.3.1.25, 5.3.1.3
   L-Fucose <-> L-Fuculose  (cytosol)
   Genes: MDA3822173.1

4. L-Rhamnose ketol-isomerase (rxn01761_c0), EC 5.3.1.14
   L-Rhamnose <-> L-Rhamnulose  (cytosol)
   Genes: MDA3823335.1

5. ATP:L-rhamnulose 1-phosphotransferase (rxn02161_c0), EC 2.7.1.5
   L-Rhamnulose + ATP -> L-Rhamnulose 1-phosphate + ADP + H+  (cytosol)
   Genes: MDA3823404.1

6. L-Rhamnose ketol-isomerase (rxn15337_c0), EC 5.3.1.14
   beta-L-Rhamnose <-> L-Rhamnulose  (cytosol)
   Genes: MDA3823335.1

7. L-Rhamnose ketol-isomerase (rxn15338_c0), EC 5.3.1.14
   alpha-L-Rhamnose <-> L-Rhamnulose  (cytosol)
   Genes: MDA3823335.1

8. D-Mannose 6-phosphate 1,6-phosphomutase (rxn01329_c0), EC 5.4.2.8
   D-mannose-6-phosphate <-> D-Mannose1-phosphate  (cytosol)
   Genes: MDA3823099.1 or MDA3822558.1 or MDA3822175.1

9. D-mannose-6-phosphate aldose-ketose-isomerase (rxn15270_c0), EC 5.3.1.8
   D-mannose-6-phosphate -> 6-O-phosphonato-beta-D-fructofuranose  (cytosol)